A KEGG organism pathway
Organism: Yersinia pseudotuberculosis 1 (Prokaryotes > Bacteria > Enterobacteria > Yersinia)
Derived from the reference map by orthology, which does not show that the pathway is active here.

## Reaction sequence 1
(1) Phosphatidate => CDP-diacylglycerol. CTP + Phosphatidate <=> Diphosphate + CDP-diacylglycerol (R01799, EC 2.7.7.41). Catalysed by phosphatidate cytidylyltransferase: cdsA (BZ23_2590), BZ23_568.
(2) CDP-diacylglycerol => Phosphatidylserine. CDP-diacylglycerol + L-Serine <=> CMP + Phosphatidylserine (R01800, EC 2.7.8.8). Catalysed by CDP-diacylglycerol---serine O-phosphatidyltransferase: pssA (BZ23_373).
(3) Phosphatidylserine => Phosphatidylethanolamine. Phosphatidylserine <=> Phosphatidylethanolamine + CO2 (R02055, EC 4.1.1.65). Catalysed by phosphatidylserine decarboxylase: psd (BZ23_4056).

## Further reactions
  1,2-Diacyl-sn-glycerol => Phosphatidate. ATP + 1,2-Diacyl-sn-glycerol <=> ADP + Phosphatidate (R02240, EC 2.7.1.107). Catalysed by diacylglycerol kinase (ATP): dgkA (BZ23_4009).
  Phosphatidylcholine => 1-Acyl-sn-glycero-3-phosphocholine. Phosphatidylcholine + H2O <=> 1-Acyl-sn-glycero-3-phosphocholine + Fatty acid (R01315, EC 3.1.1.4). Catalysed by phospholipase A1/A2: pldA (BZ23_3828).
  Phosphatidylcholine => 2-Acyl-sn-glycero-3-phosphocholine. Phosphatidylcholine + H2O <=> 2-Acyl-sn-glycero-3-phosphocholine + Fatty acid (R01316, EC 3.1.1.32). Catalysed by phospholipase A1/A2: pldA.
  sn-Glycero-3-phosphocholine => sn-Glycerol 3-phosphate + Choline. sn-Glycero-3-phosphocholine + H2O <=> Choline + sn-Glycerol 3-phosphate (R01030, EC 3.1.4.46). Catalysed by glycerophosphoryl diester phosphodiesterase: BZ23_3835, ugpQ (BZ23_3869).
  sn-Glycerol 3-phosphate <=> Glycerone phosphate. sn-Glycerol 3-phosphate + NAD+ <=> Glycerone phosphate + NADH + H+ (R00842, EC 1.1.1.94). Catalysed by glycerol-3-phosphate dehydrogenase (NAD(P)+): BZ23_3680.
  1-Acyl-sn-glycerol 3-phosphate => Phosphatidate. Phosphatidate + CoA <=> 1-Acyl-sn-glycerol 3-phosphate + Acyl-CoA (R02241, EC 2.3.1.51). Catalysed by 1-acyl-sn-glycerol-3-phosphate acyltransferase: plsC (BZ23_2960).
  sn-Glycerol 3-phosphate <=> Glycerone phosphate. sn-Glycerol 3-phosphate + NADP+ <=> Glycerone phosphate + NADPH + H+ (R00844, EC 1.1.1.94). Catalysed by glycerol-3-phosphate dehydrogenase (NAD(P)+): BZ23_3680.
  sn-Glycerol 3-phosphate <=> Glycerone phosphate. sn-Glycerol 3-phosphate + FAD <=> Glycerone phosphate + FADH2 (R00848, EC 1.1.5.3). Catalysed by glycerol-3-phosphate dehydrogenase: BZ23_3407, glpA (BZ23_3836); glycerol-3-phosphate dehydrogenase subunit B: glpB (BZ23_3837); glycerol-3-phosphate dehydrogenase subunit C: glpC (BZ23_3838).
  sn-Glycerol 3-phosphate => 1-Acyl-sn-glycerol 3-phosphate. sn-Glycerol 3-phosphate + Acyl-CoA <=> 1-Acyl-sn-glycerol 3-phosphate + CoA (R00851, EC 2.3.1.15). Catalysed by glycerol-3-phosphate O-acyltransferase: plsB (BZ23_4008).
  sn-Glycerol 3-phosphate => 1-Acyl-sn-glycerol 3-phosphate. Acyl phosphate + sn-Glycerol 3-phosphate <=> 1-Acyl-sn-glycerol 3-phosphate + Orthophosphate (R12241, EC 2.3.1.275). Catalysed by acyl phosphate:glycerol-3-phosphate acyltransferase: plsY (BZ23_2986).
  Phosphatidylserine => 2-Acyl-sn-glycero-3-phosphoserine. Phosphatidylserine + H2O <=> 2-Acyl-sn-glycero-3-phosphoserine + Fatty acid (R04034, EC 3.1.1.32). Catalysed by phospholipase A1/A2: pldA.
  Phosphatidylethanolamine => 1-Acyl-sn-glycero-3-phosphoethanolamine. Phosphatidylethanolamine + H2O <=> 1-Acyl-sn-glycero-3-phosphoethanolamine + Fatty acid (R02053, EC 3.1.1.4). Catalysed by phospholipase A1/A2: pldA.
  sn-Glycero-3-phosphoethanolamine => Ethanolamine + sn-Glycerol 3-phosphate. sn-Glycero-3-phosphoethanolamine + H2O <=> Ethanolamine + sn-Glycerol 3-phosphate (R01470, EC 3.1.4.46). Catalysed by glycerophosphoryl diester phosphodiesterase: BZ23_3835, ugpQ.
  Phosphatidylethanolamine => 2-Acyl-sn-glycero-3-phosphoethanolamine. Phosphatidylethanolamine + H2O <=> 2-Acyl-sn-glycero-3-phosphoethanolamine + Fatty acid (R02054, EC 3.1.1.32). Catalysed by phospholipase A1/A2: pldA.
  2-Acyl-sn-glycero-3-phosphoethanolamine => Phosphatidylethanolamine. Acyl-[acyl-carrier protein] + 2-Acyl-sn-glycero-3-phosphoethanolamine <=> Acyl-carrier protein + Phosphatidylethanolamine (R04864, EC 2.3.1.40). Catalysed by acyl-[acyl-carrier-protein]-phospholipid O-acyltransferase / long-chain-fatty-acid--[acyl-carrier-protein] ligase: BZ23_2639.
  CDP-diacylglycerol => Phosphatidate. CDP-diacylglycerol + H2O <=> CMP + Phosphatidate (R01797, EC 3.6.1.26). Catalysed by CDP-diacylglycerol pyrophosphatase: BZ23_3454.
  CDP-diacylglycerol => Phosphatidylglycerophosphate. CDP-diacylglycerol + sn-Glycerol 3-phosphate <=> CMP + Phosphatidylglycerophosphate (R01801, EC 2.7.8.5). Catalysed by CDP-diacylglycerol---glycerol-3-phosphate 3-phosphatidyltransferase: pgsA (BZ23_1373).
  Phosphatidylglycerophosphate => Phosphatidylglycerol. Phosphatidylglycerophosphate + H2O <=> Phosphatidylglycerol + Orthophosphate (R02029, EC 3.1.3.27). Catalysed by phosphatidylglycerophosphatase A: pgpA (BZ23_459); phosphatidylglycerophosphatase B: BZ23_1710; phosphatidylglycerophosphatase C: BZ23_2465.
  Phosphatidylglycerol => Cardiolipin. 2 Phosphatidylglycerol <=> Cardiolipin + Glycerol (R07390, EC 2.7.8.-). Catalysed by cardiolipin synthase A/B: cls (BZ23_1677).

## Other genes on the map
  BZ23_3832: prolyl oligopeptidase family protein [K01048; EC 3.1.1.5]

Name of this pathway: Glycerophospholipid metabolism - Yersinia pseudotuberculosis 1
KEGG pathway ypc00564
Class: Metabolism > Lipid metabolism

## Modules complete in this genome
  Phosphatidylethanolamine (PE) biosynthesis, PA => PS => PE (M00093)
